Rhodoluna (celawson87/reverseEcology): Alanine, aspartate and glutamate metabolism
Organism: an organism or community that the file does not name
10 reactions and 13 genes.
The model file names no subsystems; reactions are grouped by the subsystem or pathway that their identifiers have in BiGG, VMH, KEGG or MetaCyc, so a group may be only a fragment of its pathway.

- H2O + O2 + L-Aspartate => NH3 + H2O2 + Oxaloacetate in the cytosol. L-Aspartic acid:oxygen oxidoreductase (deaminating) (EC 1.4.3.16, 1.4.3.2), encoded by Rhodoluna_CDS_2440.
- 2-Oxoglutarate + L-Aspartate <=> L-Glutamate + Oxaloacetate in the cytosol. L-Aspartate:2-oxoglutarate aminotransferase (EC 2.6.1.1), encoded by Rhodoluna_CDS_1601 or Rhodoluna_CDS_1716.
- ATP + NH3 + L-Glutamate => ADP + Phosphate + L-Glutamine + H+ in the cytosol. L-Glutamate:ammonia ligase (ADP-forming) (EC 6.3.1.2), encoded by Rhodoluna_CDS_2025 or Rhodoluna_CDS_2023.
- L-Glutamine + D-fructose-6-phosphate <=> L-Glutamate + D-Glucosamine phosphate in the cytosol. L-Glutamine:D-fructose-6-phosphate aminotransferase (hexose (EC 2.6.1.16), encoded by Rhodoluna_CDS_2549.
- NADP + 2 L-Glutamate <=> NADPH + 2-Oxoglutarate + L-Glutamine + H+ in the cytosol. L-Glutamate:NADP+ oxidoreductase (transaminating) (EC 1.4.1.13), encoded by Rhodoluna_CDS_2117 and Rhodoluna_CDS_2116.
- 2-Oxoglutarate + GABA <=> L-Glutamate + 4-Oxobutanoate in the cytosol. 4-Aminobutanoate:2-oxoglutarate aminotransferase (EC 2.6.1.19), encoded by Rhodoluna_CDS_1804.
- ATP + L-Aspartate + Citrulline <=> PPi + AMP + L-Argininosuccinate in the cytosol. L-Citrulline:L-aspartate ligase (AMP-forming) (EC 6.3.4.5), encoded by Rhodoluna_CDS_1914.
- L-Argininosuccinate <=> L-Arginine + Fumarate in the cytosol. N-(L-Argininosuccinate) arginie-lyase (EC 4.3.2.1), encoded by Rhodoluna_CDS_1865.
- L-Aspartate <=> NH3 + Fumarate in the cytosol. L-Aspartate ammonia-lyase (EC 3.5.1.38, 4.3.1.1), encoded by Rhodoluna_CDS_1463.
- H2O + NAD + L-Alanine <=> NADH + NH3 + Pyruvate + H+ in the cytosol. L-Alanine:NAD+ oxidoreductase (deaminating) (EC 1.4.1.1), encoded by Rhodoluna_CDS_1918.

Genes: Rhodoluna_CDS_1865, Rhodoluna_CDS_2025, Rhodoluna_CDS_2023, Rhodoluna_CDS_2440, Rhodoluna_CDS_2549, Rhodoluna_CDS_1601, Rhodoluna_CDS_1716, Rhodoluna_CDS_1914, Rhodoluna_CDS_2117, Rhodoluna_CDS_2116, Rhodoluna_CDS_1918, Rhodoluna_CDS_1804, Rhodoluna_CDS_1463